Sulfur metabolism in Prevotella dentalis DSM 3688
Subsystem of 908937.9 (emmamglass/PATHGENN), a genome-scale metabolic model of Prevotella dentalis DSM 3688. It holds 3 reactions and 2 genes.
The model file names no subsystems; reactions are grouped by the subsystem or pathway that their identifiers have in BiGG, VMH, KEGG or MetaCyc, so a group may be only a fragment of its pathway.
Identifiers like pdt:Prede_0472 are KEGG genes, often of other species, which seem to stand in for this genome's matching genes.

- H2O + 3-phosphoadenylylsulfate -> Phosphate + APS in the cytosol. 3'-Phospho-5'-Adenylyl Sulfate 3'-Phosphohydrolase (EC 3.1.3.7), encoded by pdt:Prede_0472.
- APS + FADH2 -> FAD + AMP + H+ + Sulfite in the cytosol. Amp,Sulfite:Acceptor Oxidoreductase (Adenosine-5'-Phosphosulfate-Forming) (EC 1.8.99.2), encoded by cki:Calkr_1175.
- H2O + Homocysteine -> NH3 + H+ + 2-Oxobutyrate + H2S in the cytosol. L-Homocysteine Hydrogen-Sulfide-Lyase (Deaminating; 2-Oxobutanoate-Forming) (EC 4.4.1.2), no gene assigned.

Genes: cki:Calkr_1175, pdt:Prede_0472